AGORA2 Lactobacillus ruminis DSM 20403 NBRC 102161: Inositol phosphate metabolism
Organism: Lactobacillus ruminis DSM 20403 NBRC 102161
3 reactions and 1 gene.
Reactions are grouped by the subsystem they have in other AGORA2 strains.

1. Myo-Inositol 1-Phosphatase (MI1PP), EC 3.1.3.25
   H2O + 1D-myo-inositol 1-phosphate(2-) → myo-inositol + phosphate  (cytoplasm)
   Genes: LRU01S_RS05645

2. Myo-Inositol 3-Phosphatase (MI3PP), EC 3.1.3.25
   H2O + 1D-myo-inositol 3-phosphate(2-) → myo-inositol + phosphate  (cytoplasm)
   Genes: LRU01S_RS05645

3. Myo-Inositol 4-Phosphatase (MI4PP), EC 3.1.3.25
   H2O + 1D-myo-inositol 4-phosphate(2-) → myo-inositol + phosphate  (cytoplasm)
   Genes: LRU01S_RS05645